# Cardiolipin Biosynthesis CL(20:5(5Z,8Z,11Z,14Z,17Z)/14:0/22:5(4Z,7Z,10Z,13Z,16Z)/14:0) (SMP0229503)

Organism: Homo sapiens
Category: Metabolite Pathway / Metabolic

## Summary
Cardiolipin (CL) is an important component of the inner mitochondrial membrane where it constitutes about 20% of the total lipid composition. It is essential for the optimal function of numerous enzymes that are involved in mitochondrial energy metabolism (Wikipedia). Cardiolipin biosynthesis occurs mainly in the mitochondria, but there also exists an alternative synthesis route for CDP-diacylglycerol that takes place in the endoplasmic reticulum. This second route may supplement this pathway. All membrane-localized enzymes are coloured dark green in the image. First, dihydroxyacetone phosphate (or glycerone phosphate) from glycolysis is used by the cytosolic enzyme glycerol-3-phosphate dehydrogenase [NAD(+)] to synthesize sn-glycerol 3-phosphate. Second, the mitochondrial outer membrane enzyme glycerol-3-phosphate acyltransferase esterifies an acyl-group to the sn-1 position of sn-glycerol 3-phosphate to form 1-acyl-sn-glycerol 3-phosphate (lysophosphatidic acid or LPA). Third, the enzyme 1-acyl-sn-glycerol-3-phosphate acyltransferase converts LPA into phosphatidic acid (PA or 1,2-diacyl-sn-glycerol 3-phosphate) by esterifying an acyl-group to the sn-2 position of the glycerol backbone. PA is then transferred to the inner mitochondrial membrane to continue cardiolipin synthesis. Fourth, magnesium-dependent phosphatidate cytidylyltransferase catalyzes the conversion of PA into CDP-diacylglycerol. Fifth, CDP-diacylglycerol--glycerol-3-phosphate 3-phosphatidyltransferase synthesizes phosphatidylglycerophosphate (PGP). Sixth, phosphatidylglycerophosphatase and protein-tyrosine phosphatase dephosphorylates PGP to form phosphatidylglycerol (PG). Last, cardiolipin synthase catalyzes the synthesis of cardiolipin by transferring a phosphatidyl group from a second CDP-diacylglycerol to PG. It requires a divalent metal cation cofactor.

## Reactions among these elements
1. Dihydroxyacetone phosphate + NADH => Glycerol 3-phosphate + NAD; catalyst: Glycerol-3-phosphate dehydrogenase [NAD(+)], cytoplasmic (GPD1)
2. Eicosapentaenoyl-CoA + Glycerol 3-phosphate => Coenzyme A + LysoPA(20:5(5Z,8Z,11Z,14Z,17Z)/0:0); catalyst: Glycerol-3-phosphate acyltransferase (GPAM)

## Proteins
Glycerol-3-phosphate dehydrogenase [NAD(+)], cytoplasmic (GPD1, P21695); 1-Acyl-sn-glycerol-3-phosphate acyltransferase epsilon (AGPAT5, Q9NUQ2); Phosphatidate cytidylyltransferase 2 (CDS2, O95674); CDP-diacylglycerol--glycerol-3-phosphate 3-phosphatidyltransferase, mitochondrial (PGS1, Q32NB8); Phosphatidylglycerophosphatase and protein-tyrosine phosphatase 1 (PTPMT1, Q8WUK0); Cardiolipin synthase (CRLS1, Q9UJA2); Glycerol-3-phosphate acyltransferase

## Genes in the diagram
GPAM

## Metabolites
Coenzyme A; Cytidine monophosphate; Cytidine triphosphate; Dihydroxyacetone phosphate; Eicosapentaenoyl-CoA; Glycerol 3-phosphate; Hydrogen Ion; LysoPA(20:5(5Z,8Z,11Z,14Z,17Z)/0:0); NAD; NADH; PA(20:5(5Z,8Z,11Z,14Z,17Z)/14:0); PG(16:0/16:0); Phosphate; Pyrophosphate; Tetradecanoyl-CoA ; Water

## References
PMID 16678169, PMID 21173190, PMID 22409430, PMID 16460752, PMID 24549054, PMID 7772607, PMID 14702039, PMID 17974005